Reactions with no subsystem in Rhizobium sp. (strain NGR234) (part 1 of 7)
Subsystem of Path2Models BMID000000141777, a genome-scale metabolic model of Rhizobium sp. (strain NGR234). It holds 954 reactions and 922 genes.

1. R05062 (MNXR15891_i), EC 1.1.2.8, 1.1.99.8
   prop-2-ynal + pyrroloquinoline quinol(3-) <-> prop-2-yn-1-ol + pyrroloquinoline quinone  (intracellular)
   Genes: NGR_b03250

2. Cystathionine L-homocysteine-lyase (deaminating) (MNXR14767_i), EC 4.4.1.8
   H2O + cystathionine <-> homocysteine zwitterion + NH4(+) + pyruvate  (intracellular)
   Genes: NGR_c13180

3. MNXR2930_i, EC 2.1.1.10
   H(+) + 2 L-methionine zwitterion <-> S-methyl-L-methionine zwitterion + homocysteine zwitterion  (intracellular)
   Genes: MetaCyc_GBYN_4042_MONOMER or MetaCyc_GBYN_739_MONOMER

4. RXN-14033
   alpha-aminobutyric acid + H2O <-> 2-oxobutanoate + NH4(+) + 2 H(+)  (intracellular)
   Genes: MetaCyc_GBYN_2181_MONOMER

5. MNXR20390_i, EC 2.1.2.10
   a [glycine-cleavage complex H protein] N6-aminomethyldihydrolipoyl-L-lysine + (6S)-5,6,7,8-tetrahydrofolate <-> a [glycine-cleavage complex H protein] N6-dihydrolipoyl-L-lysine + NH4(+) + (6R)-5,10-methylenetetrahydrofolate  (intracellular)
   Genes: MetaCyc_GBYN_854_MONOMER or MetaCyc_GBYN_1546_MONOMER or MetaCyc_GBYN_2175_MONOMER

6. MNXR23378_i, EC 1.8.1.4
   H(+) + NADH(2-) + a [glycine-cleavage complex H protein] N6-lipoyl-L-lysine <-> a [glycine-cleavage complex H protein] N6-dihydrolipoyl-L-lysine + NAD(+)  (intracellular)
   Genes: MetaCyc_GBYN_5629_MONOMER

7. 2-Propyn-1-al:NAD+ oxidoreductase (MNXR15207_i), EC 1.2.1.3
   H2O + prop-2-ynal + NAD(+) <-> 2 H(+) + NADH(2-) + propynoate  (intracellular)
   Genes: NGR_b06360 or NGR_b06430 or NGR_b06980 or NGR_b12880 or NGR_b17020 or NGR_c23150 or NGR_c24110 or NGR_c25410 or NGR_c32950

8. pyruvate:NAD+ 2-oxidoreductase (CoA-acetylating) (MNXR4132_i), EC 1.2.1.-, 1.2.1.51, 1.2.4.1, 1.8.1.4, 2.3.1.12
   CoA + pyruvate + NAD(+) <-> NADH(2-) + CO(2) + acetyl-CoA(4-)  (intracellular)
   Genes: NGR_b19390 or NGR_b19400 or NGR_b19710 or NGR_b19720 or NGR_b19730 or NGR_b19880 or NGR_b19890 or NGR_c12820 or NGR_c12830 or NGR_c12850 or NGR_c12880 or NGR_c29920 or NGR_c31220 or MetaCyc_GBYN_2981_MONOMER

9. Acetyl-CoA:carbon-dioxide ligase (ADP-forming) (MNXR48676_i), EC 6.4.1.2
   acetyl-CoA(4-) + Carboxybiotin-carboxyl-carrier protein <-> malonyl-CoA(5-) + Holo-[carboxylase]  (intracellular)
   Genes: NGR_b01780 or NGR_b01790 or NGR_c11070 or NGR_c11080 or NGR_c27260 or NGR_c33800 or NGR_b19600

10. biotin-carboxyl-carrier-protein:carbon-dioxide ligase (ADP-forming) (MNXR48675_i), EC 6.3.4.14
   ATP + bicarbonate + Holo-[carboxylase] <-> Carboxybiotin-carboxyl-carrier protein + ADP + phosphate  (intracellular)
   Genes: NGR_b01780 or NGR_b19600 or NGR_c11070 or NGR_b01790 or NGR_c11080 or NGR_c27260 or NGR_c33800

11. Tetrahydrosarcinapterin + Acetyl-CoA <=> 5-Methyl-H4SPT + CoA + CO (R10219_i), EC 2.3.1.-
   5,6,7,8-tetrahydrosarcinapterin + acetyl-CoA(4-) <-> 5-methyltetrahydrosarcinapterin(4-) + CoA + carbon monoxide(1+)  (intracellular)
   Genes: NGR_b02080 or NGR_b02090 or NGR_c05960 or NGR_c05970 or NGR_c30710 or NGR_c30730

12. MNXR19386_i, EC 2.3.1.180
   CoA + CO(2) + an acetoacetyl-[acp] <-> acetyl-CoA(4-) + a malonyl-[acp]  (intracellular)
   Genes: MetaCyc_GBYN_891_MONOMER or MetaCyc_GBYN_1802_MONOMER or MetaCyc_GBYN_3560_MONOMER

13. MNXR37931_i
   a cis-Δ3-decenoyl-[acp] + a malonyl-[acp] <-> a 3-oxo-cis-Δ5-dodecenoyl-[acp] + CO(2) + holo-[acyl-carrier protein]  (intracellular)
   Genes: MetaCyc_GBYN_891_MONOMER or MetaCyc_GBYN_1802_MONOMER or MetaCyc_GBYN_3560_MONOMER

14. MNXR24130_i, EC 1.1.1.100
   H(+) + a 3-oxo-cis-Δ5-dodecenoyl-[acp] + NADPH <-> a 3R-hydroxy cis Δ5-dodecenoyl-[acp] + NADP(+)  (intracellular)
   Genes: MetaCyc_GBYN_3426_MONOMER or MetaCyc_GBYN_604_MONOMER or MetaCyc_GBYN_640_MONOMER or MetaCyc_GBYN_4129_MONOMER or MetaCyc_GBYN_4757_MONOMER or MetaCyc_GBYN_5123_MONOMER

15. MNXR24131_i, EC 4.2.1.59
   a trans-Δ3-cis-Δ5-dodecenoyl-[acp] + H2O <-> a 3R-hydroxy cis Δ5-dodecenoyl-[acp]  (intracellular)

16. NADPH:acceptor oxidoreductase (MNXR56260_i), EC 1.6.99.1, 1.6.99.6
   H(+) + NADPH + an oxidized electron acceptor <-> AH2 + NADP(+)  (intracellular)
   Genes: MetaCyc_GBYN_3621_MONOMER or MetaCyc_GBYN_3622_MONOMER

17. succinate:acceptor oxidoreductase (MNXR56677_i), EC 1.3.99.1
   AH2 + fumarate(2-) <-> succinate(2-) + an oxidized electron acceptor  (intracellular)
   Genes: NGR_c31340 or NGR_c31350 or NGR_c31360 or NGR_c31370 or MetaCyc_GBYN_3122_MONOMER or MetaCyc_GBYN_3123_MONOMER

18. MNXR62055_i, EC 1.14.-.-
   H2O + 3-demethylubiquinol-8 + an oxidized electron acceptor <-> 5-methoxy-2-methyl-3-octaprenylhydroquinone + AH2 + dioxygen  (intracellular)
   Genes: MetaCyc_GBYN_3140_MONOMER

19. MNXR36762_i, EC 2.1.1.201
   H(+) + 5-methoxy-2-methyl-3-octaprenylhydroquinone + S-adenosyl-L-homocysteine <-> S-adenosyl-L-methionine + 6-methoxy-2-octaprenylhydroquinone  (intracellular)
   Genes: MetaCyc_GBYN_3697_MONOMER

20. MNXR36761_i, EC 1.14.13.-
   H2O + NADP(+) + 6-methoxy-2-octaprenylhydroquinone <-> H(+) + 2-methoxy-6-(all-trans-octaprenyl)phenol + dioxygen + NADPH  (intracellular)
   Genes: MetaCyc_GBYN_1445_MONOMER or MetaCyc_GBYN_3140_MONOMER

21. MNXR26467_i, EC 1.7.3.3
   H(+) + urate + H2O + dioxygen <-> 5-hydroxyisouric acid + hydrogen peroxide  (intracellular)
   Genes: MetaCyc_GBYN_4960_MONOMER

22. MNXR22215_i
   2 Fe(2+) + 2 dioxygen <-> 2 Fe(3+) + 2 superoxide  (intracellular)

23. MNXR62621_i
   H(+) + Fe(2+) + hydrogen peroxide <-> Fe(3+) + H2O + hydroxyl  (intracellular)

24. MNXR62372_i
   H(+) + 8-oxo-dGTP <-> dGTP(3-) + hydroxyl  (intracellular)

25. MNXR62371_i
   H(+) + 8-oxo-GTP <-> GTP + hydroxyl  (intracellular)

26. MNXR24366_i
   H2O + dGTP(3-) + an oxidized flavodoxin <-> a reduced flavodoxin + GTP  (intracellular)

27. MNXR24363_i
   H2O + dCTP(3-) + an oxidized flavodoxin <-> a reduced flavodoxin + CTP(3-)  (intracellular)

28. MNXR24364_i
   H2O + an oxidized flavodoxin + dUTP(3-) <-> UTP (3-) + a reduced flavodoxin  (intracellular)

29. MNXR24365_i
   H2O + dATP + an oxidized flavodoxin <-> ATP + a reduced flavodoxin  (intracellular)

30. RXN-13837
   7-oxoheptanoyl-[acyl-carrier-protein]: + an oxidized flavodoxin + H2O <-> a pimelyl-[acp] + a reduced flavodoxin + H(+)  (intracellular)

31. MNXR21513_i, EC 3.1.1.85
   H(+) + a pimelyl-[acp] + methanol <-> a pimelyl-[acp] methyl ester + H2O  (intracellular)

32. MNXR21512_i, EC 1.3.1.10
   H(+) + an enoylpimelyl-[acp] methyl ester + NADPH <-> a pimelyl-[acp] methyl ester + NADP(+)  (intracellular)

33. NADPH:quinone oxidoreductase (MNXR60400_i), EC 1.6.5.10, 1.6.5.2
   H(+) + a quinone + NADPH <-> a quinol + NADP(+)  (intracellular)
   Genes: MetaCyc_GBYN_704_MONOMER or MetaCyc_GBYN_3621_MONOMER or MetaCyc_GBYN_3622_MONOMER

34. MNXR37177_i, EC 1.1.5.4
   a quinone + (S)-malate <-> a quinol + oxaloacetate  (intracellular)
   Genes: MetaCyc_GBYN_2030_MONOMER

35. citrate oxaloacetate-lyase (forming acetate from the pro-S carboxymethyl group of citrate) (MNXR1171_i), EC 4.1.3.6
   citrate <-> acetate + oxaloacetate  (intracellular)
   Genes: NGR_c26230 or NGR_c31550 or NGR_b20930 or NGR_c13470 or MetaCyc_GBYN_2616_MONOMER or MetaCyc_GBYN_3143_MONOMER or MetaCyc_GBYN_3348_MONOMER or MetaCyc_GBYN_3427_MONOMER

36. O3-acetyl-L-serine:thiosulfate 2-amino-2-carboxyethyltransferase (reducing, L-cysteine-forming) (MNXR15807_i), EC 2.5.1.47, 2.5.1.49, 4.2.99.8
   H(+) + thioredoxin + trioxidosulfanidosulfate(1-) + O-acetyl-L-serine zwitterion <-> thioredoxin disulfide + acetate + L-cysteine zwitterion + HSO(3)(-)  (intracellular)
   Genes: NGR_c14980 or NGR_c36850 or NGR_c10280

37. MNXR20754_i, EC 4.99.1.2
   H(+) + phenylmercury acetate <-> Hg(2+) + benzene + acetate  (intracellular)

38. MNXR20224_i, EC 6.2.1.22
   acetate + ATP + a [citrate-lyase] (thiol form) <-> diphosphate(3-) + AMP + a [citrate-lyase] (acetyl form)  (intracellular)

39. MNXR19391_i, EC 2.3.1.49
   S-acetylphosphopantotheine(2-) + a [citrate-lyase] (thiol form) <-> D-pantetheine 4'-phosphate + a [citrate-lyase] (acetyl form)  (intracellular)

40. MNXR20227_i, EC 3.1.2.16
   6 H2O + a [citrate-lyase] (acetyl form) <-> 6 acetate + a [citrate-lyase] (thiol form)  (intracellular)

41. MNXR20229_i, EC 2.8.3.10
   citrate + a [citrate-lyase] (acetyl form) <-> a [citrate-lyase] (citryl form) + acetate  (intracellular)
   Genes: MetaCyc_GBYN_2616_MONOMER or MetaCyc_GBYN_3143_MONOMER or MetaCyc_GBYN_3348_MONOMER or MetaCyc_GBYN_3427_MONOMER

42. MNXR20228_i, EC 4.1.3.34
   oxaloacetate + a [citrate-lyase] (acetyl form) <-> a [citrate-lyase] (citryl form)  (intracellular)
   Genes: MetaCyc_GBYN_2616_MONOMER or MetaCyc_GBYN_3143_MONOMER or MetaCyc_GBYN_3348_MONOMER or MetaCyc_GBYN_3427_MONOMER

43. O-acetyl-L-homoserine:methanethiol 3-amino-3-carboxypropyltransferase (MNXR585_i), EC 2.5.1.49, 4.2.99.10
   H(+) + acetate + L-methionine zwitterion <-> methanethiol + O-acetyl-L-homoserine zwitterion  (intracellular)
   Genes: MetaCyc_GBYN_1026_MONOMER or MetaCyc_GBYN_1824_MONOMER

44. RXN-14007
   1-methylthio-xylulose 5-phosphate: C6H11O7PS + 2 H(+) <-> 1-deoxy-D-xylulose 5-phosphate(2-) + methanethiol  (intracellular)

45. R07464 (MNXR17318_i)
   4-methyl-5-(2-phosphonatooxyethyl)thiazole(2-) <-> C15815 + 1-deoxy-D-xylulose 5-phosphate(2-) + L-tyrosine zwitterion  (intracellular)
   Genes: NGR_b02910

46. R07465 (MNXR17319_i)
   2-iminoacetate + C15815 + L-tyrosine zwitterion <-> 4-methyl-5-(2-phosphonatooxyethyl)thiazole(2-)  (intracellular)
   Genes: NGR_b02910

47. MNXR24802_i, EC 2.8.1.10
   2-iminoacetate + 1-deoxy-D-xylulose 5-phosphate(2-) + a thiocarboxy-adenylated-[ThiS-Protein] <-> a ThiS sulfur-carrier protein + 2 H2O + (R,Z)- 2-(2-carboxy-4-methylthiazol-5(2H)-ylidene)ethyl phosphate  (intracellular)
   Genes: MetaCyc_GBYN_3988_MONOMER

48. MNXR24017_i, EC 2.7.7.73
   diphosphate(3-) + a carboxy-adenylated-[ThiS sulfur-carrier protein] <-> a ThiS sulfur-carrier protein + ATP  (intracellular)

49. MNXR62641_i, EC 2.5.1.3
   2 H(+) + 2-Methyl-4-amino-5-hydroxymethylpyrimidine diphosphate + (R,Z)- 2-(2-carboxy-4-methylthiazol-5(2H)-ylidene)ethyl phosphate <-> diphosphate(3-) + CO(2) + thiamine(1+) monophosphate(2-)  (intracellular)
   Genes: MetaCyc_GBYN_3987_MONOMER or MetaCyc_GBYN_2816_MONOMER

50. 3-methyl-2-oxobutanoate:[dihydrolipoyllysine-residue (2-methylpropanoyl)transferase] lipoyllysine 2-oxidoreductase (decarboxylating, acceptor-2-methylpropanoylating) (MNXR48459_i), EC 1.2.4.4
   H(+) + 3-methyl-2-oxobutanoate + Enzyme N6-(lipoyl)lysine <-> CO(2) + [Dihydrolipoyllysine-residue (2-methylpropanoyl)transferase] S-(2-methylpropanoyl)dihydrolipoyllysine  (intracellular)
   Genes: NGR_b11450 or NGR_c29890 or NGR_c29900

51. (S)-3-Methyl-2-oxopentanoate:[dihydrolipoyllysine-residue (2-methylpropanoyl)transferase] lipoyllysine 2-oxidoreductase (decarboxylating, acceptor-2-methylpropanoylating) (MNXR48658_i), EC 1.2.4.4
   H(+) + (S)-3-methyl-2-oxovalerate + Enzyme N6-(lipoyl)lysine <-> CO(2) + [Dihydrolipoyllysine-residue (2-methylpropanoyl)transferase] S-(2-methylbutanoyl)dihydrolipoyllysine  (intracellular)
   Genes: NGR_b11450 or NGR_c29890 or NGR_c29900

52. 4-methyl-2-oxopentanoate:[dihydrolipoyllysine-residue (2-methylpropanoyl)transferase] lipoyllysine 2-oxidoreductase (decarboxylating, acceptor-2-methylpropanoylating) (MNXR48460_i), EC 1.2.4.4
   H(+) + 4-methyl-2-oxopentanoate + Enzyme N6-(lipoyl)lysine <-> CO(2) + [Dihydrolipoyllysine-residue (2-methylpropanoyl)transferase] S-(3-methylbutanoyl)dihydrolipoyllysine  (intracellular)
   Genes: NGR_b11450 or NGR_c29890 or NGR_c29900

53. 2-Oxoglutarate dehydrogenase complex (MNXR595_i), EC 1.2.1.52, 1.2.4.2, 1.8.1.4, 2.3.1.61
   CoA + 2-oxoglutarate + NAD(+) <-> NADH(2-) + CO(2) + succinyl-CoA(5-)  (intracellular)
   Genes: NGR_b11440 or NGR_c12880 or NGR_c29920 or NGR_c31220 or NGR_c31260 or NGR_c31270

54. 2-oxoglutarate:[dihydrolipoyllysine-residue succinyltransferase]-lipoyllysine 2-oxidoreductase (decarboxylating, acceptor-succinylating) (MNXR48458_i), EC 1.2.4.2
   2 H(+) + 2-oxoglutarate + Enzyme N6-(lipoyl)lysine <-> CO(2) + [Dihydrolipoyllysine-residue succinyltransferase] S-succinyldihydrolipoyllysine  (intracellular)
   Genes: NGR_b11440 or NGR_c12880 or NGR_c29920 or NGR_c31220 or NGR_c31260 or NGR_c31270

55. R09094 (MNXR55423_i)
   H(+) + formate <-> CO(2) + H2  (intracellular)
   Genes: NGR_c30860 or NGR_c30880 or NGR_c30890 or NGR_c30900

56. RXN-13158.c (MNXR5662_i), EC 1.1.1.85
   NAD(+) + (2R,3S)-3-isopropylmalate(2-) <-> NADH(2-) + CO(2) + 4-methyl-2-oxopentanoate  (intracellular)
   Genes: NGR_c06160 or NGR_c25920 or NGR_c33180 or MetaCyc_GBYN_4329_MONOMER or MetaCyc_GBYN_615_MONOMER or MetaCyc_GBYN_3302_MONOMER

57. MNXR61624_i, EC 1.2.1.-
   CoA + 4-methyl-2-oxopentanoate + NAD(+) <-> NADH(2-) + CO(2) + isovaleryl-CoA  (intracellular)
   Genes: MetaCyc_GBYN_2981_MONOMER

58. MNXR61993_i, EC 2.3.1.168
   a [apo BCAA dehydrogenase E2 protein] N6-S-[3-methylbutanoyl]dihydrolipoyl-L-lysine + CoA <-> an [apo BCAA dehydrogenase E2 protein] N6-dihydrolipoyl-L-lysine + isovaleryl-CoA  (intracellular)

59. MNXR22918_i, EC 1.8.1.4
   H(+) + NADH(2-) + an [apo BCAA dehydrogenase E2 protein] N6-lipoyl-L-lysine <-> an [apo BCAA dehydrogenase E2 protein] N6-dihydrolipoyl-L-lysine + NAD(+)  (intracellular)
   Genes: MetaCyc_GBYN_5629_MONOMER

60. MNXR37192_i, EC 2.3.1.168
   2-methylbutanoyl-CoA + an [apo BCAA dehydrogenase E2 protein] N6-dihydrolipoyl-L-lysine <-> [lipoamide acyltransferase] N6-S-[2-methylbutanoyl]dihydrolipoyl-L-lysine + CoA  (intracellular)

61. MNXR20554_i, EC 1.2.4.4
   (S)-3-methyl-2-oxovalerate + an [apo BCAA dehydrogenase E2 protein] N6-lipoyl-L-lysine <-> [lipoamide acyltransferase] N6-S-[2-methylbutanoyl]dihydrolipoyl-L-lysine + CO(2)  (intracellular)
   Genes: MetaCyc_GBYN_2980_MONOMER or MetaCyc_GBYN_2978_MONOMER or MetaCyc_GBYN_2979_MONOMER

62. MNXR63289_i
   H(+) + 2-acetyllactate + an oxidized electron acceptor <-> CO(2) + butane-2,3-dione + AH2  (intracellular)

63. MNXR62255_i
   2 H(+) + ascorbate + an oxidized electron acceptor <-> AH2 + Ascorbate radical  (intracellular)

64. ammonia monooxygenase (MNXR61178_i), EC 1.14.99.39
   H2O + hydroxylamine + an oxidized electron acceptor <-> NH4(+) + AH2 + dioxygen  (intracellular)

65. NADH:acceptor oxidoreductase (MNXR56309_i), EC 1.6.99.3, 1.6.99.5
   H(+) + NADH(2-) + an oxidized electron acceptor <-> AH2 + NAD(+)  (intracellular)
   Genes: MetaCyc_GBYN_1046_MONOMER or MetaCyc_GBYN_1048_MONOMER or MetaCyc_GBYN_1052_MONOMER or MetaCyc_GBYN_2197_MONOMER or MetaCyc_GBYN_2199_MONOMER or MetaCyc_GBYN_2202_MONOMER or MetaCyc_GBYN_2205_MONOMER or MetaCyc_GBYN_2206_MONOMER or MetaCyc_GBYN_4239_MONOMER or MetaCyc_GBYN_1047_MONOMER or MetaCyc_GBYN_1051_MONOMER or MetaCyc_GBYN_1054_MONOMER or MetaCyc_GBYN_1055_MONOMER or MetaCyc_GBYN_1056_MONOMER or MetaCyc_GBYN_1059_MONOMER or MetaCyc_GBYN_1060_MONOMER or MetaCyc_GBYN_1061_MONOMER or MetaCyc_GBYN_1102_MONOMER or MetaCyc_GBYN_1978_MONOMER or MetaCyc_GBYN_2196_MONOMER or MetaCyc_GBYN_2200_MONOMER or MetaCyc_GBYN_2201_MONOMER or MetaCyc_GBYN_2204_MONOMER or MetaCyc_GBYN_2837_MONOMER

66. (R)-2-hydroxy-acid:acceptor 2-oxidoreductase (MNXR56597_i), EC 1.1.99.6
   pyruvate + AH2 <-> (R)-lactate + an oxidized electron acceptor  (intracellular)
   Genes: MetaCyc_GBYN_4150_MONOMER

67. MNXR63686_i, EC 1.1.1.-
   H(+) + 2-dehydro-L-idonate + AH2 <-> L-sorbosone 2,6-lactone + H2O + an oxidized electron acceptor  (intracellular)
   Genes: MetaCyc_GBYN_1940_MONOMER

68. MNXR63616_i
   L-xylo-hexos-2-ulose <-> L-sorbosone 2,6-lactone  (intracellular)

69. D-amino-acid:(acceptor) oxidoreductase (deaminating) (MNXR60369_i), EC 1.4.99.1
   H2O + a D-amino acid + an oxidized electron acceptor <-> H(+) + NH4(+) + AH2 + a 2-oxocarboxylate  (intracellular)
   Genes: MetaCyc_GBYN_6212_MONOMER or MetaCyc_GBYN_2952_MONOMER or MetaCyc_GBYN_358_MONOMER or MetaCyc_GBYN_3006_MONOMER or MetaCyc_GBYN_4400_MONOMER

70. MNXR63618_i
   H(+) + ascorbate + AH2 <-> L-sorbosone 1,4-lactone + an oxidized electron acceptor  (intracellular)
   Genes: MetaCyc_GBYN_1940_MONOMER

71. MNXR63617_i
   L-xylo-hexos-2-ulose <-> L-sorbosone 1,4-lactone  (intracellular)

72. D-Gluconate:acceptor 2-oxidoreductase (MNXR56657_i), EC 1.1.99.3
   AH2 + 2-dehydro-D-gluconate <-> D-gluconate + an oxidized electron acceptor  (intracellular)
   Genes: MetaCyc_GBYN_3808_MONOMER or MetaCyc_GBYN_3811_MONOMER or MetaCyc_GBYN_5917_MONOMER

73. Isoquinoline:acceptor 1-oxidoreductase (hydroxylating) (MNXR56450_i), EC 1.3.99.16
   H2O + isoquinoline + an oxidized electron acceptor <-> AH2 + isoquinolin-1(2H)-one  (intracellular)
   Genes: MetaCyc_GBYN_5901_MONOMER

74. MNXR62680_i, EC 1.3.99.-
   AH2 + (2E)-3-[(3aS,4S,5R,7aS)-5-hydroxy-7a-methyl-1-oxo-octahydro-1H-inden-4-yl]prop-2-enoyl-CoA <-> 5-hydroxy-3-[(3aS,4S,5R,7aS)-7a-methyl-1,5-dioxo-octahydro-1H-inden-4-yl]propanoyl-CoA + an oxidized electron acceptor  (intracellular)

75. MNXR22342_i, EC 1.1.1.145
   H(+) + NADPH + 3-[(3aS,4S,7aS)-7a-methyl-1,5-dioxo-octahydro-1H-inden-4-yl]propanoyl-CoA <-> 5-hydroxy-3-[(3aS,4S,5R,7aS)-7a-methyl-1,5-dioxo-octahydro-1H-inden-4-yl]propanoyl-CoA + NADP(+)  (intracellular)

76. MNXR62581_i, EC 1.6.5.2
   H(+) + plastoquinone-9 + NADPH <-> plastoquinol-9 + NADP(+)  (intracellular)

77. MNXR24381_i, EC 1.3.1.-
   a (1'-hydroxy-3',5'-dioxo-2'-(3''-oxobutanoyl)cyclohexyl)-3,5-dioxohexanethioate-[PKS-acp] + NADPH <-> a (1',5'-dihydroxy-3'-oxo-2'-(3''-oxobutanoyl)cyclohexyl)-3,5-dioxohexanethioate-[PKS-acp] + NADP(+)  (intracellular)
   Genes: MetaCyc_GBYN_96_MONOMER or MetaCyc_GBYN_649_MONOMER or MetaCyc_GBYN_650_MONOMER or MetaCyc_GBYN_719_MONOMER or MetaCyc_GBYN_887_MONOMER or MetaCyc_GBYN_1574_MONOMER or MetaCyc_GBYN_3351_MONOMER or MetaCyc_GBYN_3618_MONOMER

78. MNXR63636_i, EC 1.2.1.76
   H(+) + NADPH + succinyl-CoA <-> CoA + 4-oxobutanoate + NADP(+)  (intracellular)
   Genes: MetaCyc_GBYN_4328_MONOMER or MetaCyc_GBYN_4384_MONOMER

79. MNXR24132_i, EC 1.3.1.10
   H(+) + a trans-Δ3-cis-Δ5-dodecenoyl-[acp] + NADPH <-> a cis-Δ5-dodecenoyl-[acp] + NADP(+)  (intracellular)

80. MNXR37315_i, EC 2.3.1.41
   a 3-oxo-cis-Δ7-tetradecenoyl-[acp] + CO(2) + holo-[acyl-carrier protein] <-> a cis-Δ5-dodecenoyl-[acp] + a malonyl-[acp]  (intracellular)
   Genes: MetaCyc_GBYN_208_MONOMER or MetaCyc_GBYN_970_MONOMER or MetaCyc_GBYN_1801_MONOMER or MetaCyc_GBYN_2503_MONOMER or MetaCyc_GBYN_4561_MONOMER

81. MNXR37413_i, EC 2.3.1.41
   a 3-oxo-pimelyl-[acp] methyl ester + CO(2) + holo-[acyl-carrier protein] <-> a glutaryl-[acp] methyl ester + a malonyl-[acp]  (intracellular)
   Genes: MetaCyc_GBYN_970_MONOMER or MetaCyc_GBYN_1801_MONOMER or MetaCyc_GBYN_2503_MONOMER or MetaCyc_GBYN_4561_MONOMER

82. MNXR21508_i, EC 1.3.1.10
   H(+) + an enoylglutaryl-[acp] methyl ester + NADPH <-> a glutaryl-[acp] methyl ester + NADP(+)  (intracellular)

83. RXN-14014
   (4S)-4-hydroxy-2,3,4,5-tetrahydro-(2S)-dipicolinate + NADPH + H(+) <-> (S)-2,3,4,5-tetrahydrodipicolinate(2-) + NADP(+) + H2O  (intracellular)
   Genes: MetaCyc_GBYN_3472_MONOMER

84. Hg:NADP+ oxidoreductase (MNXR7463_i), EC 1.16.1.1
   H(+) + mercury(0) + NADP(+) <-> Hg(2+) + NADPH  (intracellular)
   Genes: MetaCyc_GBYN_87_MONOMER

85. MNXR62516_i, EC 1.2.1.-
   H(+) + H(+) + apo-4'-lycopenoate + NADPH <-> apo-4'-lycopenal + H2O + NADP(+)  (intracellular)
   Genes: MetaCyc_GBYN_6188_MONOMER or MetaCyc_GBYN_4392_MONOMER or MetaCyc_GBYN_4981_MONOMER or MetaCyc_GBYN_5125_MONOMER or MetaCyc_GBYN_612_MONOMER or MetaCyc_GBYN_2139_MONOMER or MetaCyc_GBYN_2534_MONOMER or MetaCyc_GBYN_2606_MONOMER or MetaCyc_GBYN_3279_MONOMER or MetaCyc_GBYN_3288_MONOMER

86. aldehyde:NADP+ oxidoreductase (MNXR7114_i), EC 1.2.1.4, 1.2.1.5
   H2O + aldehyde + NADP(+) <-> 2 H(+) + NADPH + fatty acid anion  (intracellular)
   Genes: MetaCyc_GBYN_6188_MONOMER or MetaCyc_GBYN_4392_MONOMER or MetaCyc_GBYN_4981_MONOMER or MetaCyc_GBYN_5125_MONOMER or MetaCyc_GBYN_612_MONOMER or MetaCyc_GBYN_2139_MONOMER or MetaCyc_GBYN_2534_MONOMER or MetaCyc_GBYN_2606_MONOMER or MetaCyc_GBYN_3279_MONOMER or MetaCyc_GBYN_3288_MONOMER

87. MNXR61872_i, EC 3.5.1.14
   H2O + an N-acylated aliphatic-L-amino acid <-> fatty acid anion + an aliphatic L-amino acid  (intracellular)
   Genes: MetaCyc_GBYN_191_MONOMER

88. 1,2-Diacyl-sn-glycerol acylhydrolase (MNXR59385_i), EC 3.1.1.-, 3.1.1.3
   H2O + 1,2-diacyl-sn-glycerol <-> H(+) + 2-acylglycerol + fatty acid anion  (intracellular)

89. MNXR63184_i
   2-acylglycerol <-> a monoacylglycerol  (intracellular)

90. N-Acyl-L-aspartate amidohydrolase (MNXR54127_i), EC 3.5.1.15
   H2O + N-acyl-L-aspartic acid <-> L-aspartate(1-) + fatty acid anion  (intracellular)
   Genes: MetaCyc_GBYN_6014_MONOMER

91. Carboxylic-ester hydrolase (MNXR59173_i), EC 3.1.1.1
   H(+) + fatty acid anion + a primary alcohol <-> carboxylic ester + H2O  (intracellular)
   Genes: MetaCyc_GBYN_5092_MONOMER or MetaCyc_GBYN_5292_MONOMER or MetaCyc_GBYN_1270_MONOMER or MetaCyc_GBYN_2043_MONOMER

92. Acyl phosphate phosphohydrolase (MNXR6741_i), EC 3.6.1.7
   H(+) + fatty acid anion + phosphate <-> acyl monophosphate + H2O  (intracellular)
   Genes: MetaCyc_GBYN_5840_MONOMER

93. Alkanal,reduced-FMN:oxygen oxidoreductase (1-hydroxylating, luminescing) (MNXR59497_i), EC 1.14.14.3
   2 H(+) + H2O + hnu + flavin mononucleotide + fatty acid anion <-> FMNH2 + aldehyde + dioxygen  (intracellular)
   Genes: MetaCyc_GBYN_5701_MONOMER

94. 2-oxo-acid carboxy-lyase (aldehyde-forming) (MNXR14641_i), EC 4.1.1.1
   H(+) + a 2-oxocarboxylate <-> CO(2) + aldehyde  (intracellular)
   Genes: MetaCyc_GBYN_3902_MONOMER or MetaCyc_GBYN_5952_MONOMER

95. alcohol:azurin oxidoreductase (MNXR37389_i), EC 1.1.9.1
   a primary alcohol + an oxidized azurin <-> aldehyde + a reduced azurin  (intracellular)
   Genes: MetaCyc_GBYN_4021_MONOMER or MetaCyc_GBYN_4828_MONOMER or MetaCyc_GBYN_5173_MONOMER or MetaCyc_GBYN_5323_MONOMER or MetaCyc_GBYN_6029_MONOMER or MetaCyc_GBYN_2047_MONOMER or MetaCyc_GBYN_3043_MONOMER

96. MNXR37386_i, EC 1.1.2.7
   2 an oxidized cytochrome cL + a primary alcohol <-> 2 a reduced cytochrome cL + aldehyde  (intracellular)
   Genes: MetaCyc_GBYN_4021_MONOMER or MetaCyc_GBYN_4828_MONOMER or MetaCyc_GBYN_5173_MONOMER or MetaCyc_GBYN_5323_MONOMER or MetaCyc_GBYN_6029_MONOMER or MetaCyc_GBYN_2047_MONOMER or MetaCyc_GBYN_3043_MONOMER

97. MNXR37387_i, EC 1.1.2.8
   a primary alcohol + 2 an oxidized cytochrome c550 <-> aldehyde + 2 a reduced cytochrome c550  (intracellular)
   Genes: MetaCyc_GBYN_4021_MONOMER or MetaCyc_GBYN_4828_MONOMER or MetaCyc_GBYN_5173_MONOMER or MetaCyc_GBYN_5323_MONOMER or MetaCyc_GBYN_6029_MONOMER or MetaCyc_GBYN_2047_MONOMER or MetaCyc_GBYN_3043_MONOMER

98. primary_alcohol:NADP+ oxidoreductase (MNXR14636_i), EC 1.1.1.2, 1.1.1.71
   H(+) + aldehyde + NADPH <-> NADP(+) + a primary alcohol  (intracellular)
   Genes: MetaCyc_GBYN_4021_MONOMER or MetaCyc_GBYN_4828_MONOMER or MetaCyc_GBYN_5173_MONOMER or MetaCyc_GBYN_5323_MONOMER or MetaCyc_GBYN_6029_MONOMER or MetaCyc_GBYN_2047_MONOMER or MetaCyc_GBYN_3043_MONOMER or MetaCyc_GBYN_2727_MONOMER or MetaCyc_GBYN_3816_MONOMER

99. alkane,reduced-flavoprotein:oxygen oxidoreductase (RH-hydroxylating) (MNXR59606_i), EC 1.14.14.1
   H2O + an oxidized flavoprotein + a primary alcohol <-> a reduced flavoprotein + A + dioxygen  (intracellular)
   Genes: MetaCyc_GBYN_6168_MONOMER or MetaCyc_GBYN_6321_MONOMER or MetaCyc_GBYN_6322_MONOMER or MetaCyc_GBYN_6325_MONOMER or MetaCyc_GBYN_3393_MONOMER

100. MNXR61703_i, EC 3.2.1.25
   H2O + beta-D-mannoside <-> beta-D-mannose + A  (intracellular)
   Genes: MetaCyc_GBYN_1775_MONOMER

101. MNXR62547_i, EC 3.2.1.22
   A + alpha-D-galactose <-> H2O + alpha-D-galactoside  (intracellular)
   Genes: MetaCyc_GBYN_3977_MONOMER or MetaCyc_GBYN_3972_MONOMER

102. MNXR61712_i, EC 3.2.1.52
   an N-acetyl-β-D-hexosaminide + H2O <-> an N-acetyl-β-D-hexosamine + A  (intracellular)
   Genes: MetaCyc_GBYN_5015_MONOMER or MetaCyc_GBYN_5293_MONOMER

103. chloride:hydrogen-peroxide oxidoreductase (MNXR56638_i), EC 1.11.1.10, 1.11.1.-
   2 H2O + chloride salt <-> H(+) + hydrogen peroxide + A + Cl(-)  (intracellular)
   Genes: MetaCyc_GBYN_2500_MONOMER or MetaCyc_GBYN_5276_MONOMER or MetaCyc_GBYN_5281_MONOMER

104. MNXR61974_i, EC 2.5.1.18
   H(+) + 2,4-dinitrophenyl-S-glutathione + Cl(-) <-> 1-chloro-2,4-dinitrobenzene + glutathione  (intracellular)
   Genes: MetaCyc_GBYN_4326_MONOMER or MetaCyc_GBYN_4803_MONOMER or MetaCyc_GBYN_5787_MONOMER or MetaCyc_GBYN_6_MONOMER or MetaCyc_GBYN_403_MONOMER or MetaCyc_GBYN_712_MONOMER or MetaCyc_GBYN_830_MONOMER or MetaCyc_GBYN_921_MONOMER or MetaCyc_GBYN_1947_MONOMER or MetaCyc_GBYN_1959_MONOMER or MetaCyc_GBYN_2333_MONOMER or MetaCyc_GBYN_3259_MONOMER or MetaCyc_GBYN_3626_MONOMER or MetaCyc_GBYN_3649_MONOMER or MetaCyc_GBYN_450_MONOMER or MetaCyc_GBYN_708_MONOMER or MetaCyc_GBYN_1666_MONOMER or MetaCyc_GBYN_2025_MONOMER

105. MNXR63158_i, EC 2.5.1.18
   glutathione + 4-hydroxynon-2-enal <-> 4-hydroxy-2-nonenal-glutathione conjugate  (intracellular)
   Genes: MetaCyc_GBYN_4326_MONOMER or MetaCyc_GBYN_4803_MONOMER or MetaCyc_GBYN_5787_MONOMER or MetaCyc_GBYN_6_MONOMER or MetaCyc_GBYN_403_MONOMER or MetaCyc_GBYN_712_MONOMER or MetaCyc_GBYN_830_MONOMER or MetaCyc_GBYN_921_MONOMER or MetaCyc_GBYN_1947_MONOMER or MetaCyc_GBYN_1959_MONOMER or MetaCyc_GBYN_2333_MONOMER or MetaCyc_GBYN_3259_MONOMER or MetaCyc_GBYN_3626_MONOMER or MetaCyc_GBYN_3649_MONOMER or MetaCyc_GBYN_450_MONOMER or MetaCyc_GBYN_708_MONOMER or MetaCyc_GBYN_1666_MONOMER or MetaCyc_GBYN_2025_MONOMER

106. MNXR63159_i, EC 3.4.19.9
   H2O + 4-hydroxy-2-nonenal-glutathione conjugate <-> L-glutamate + 4-hydroxy-2-nonenal-[Cys-Gly] conjugate  (intracellular)

107. MNXR63160_i, EC 3.4.11.2
   H2O + 4-hydroxy-2-nonenal-[Cys-Gly] conjugate <-> glycine + 4-hydroxy-2-nonenal-[L-Cys] conjugate  (intracellular)

108. MNXR22261_i, EC 1.4.3.19
   H(+) + 2-iminoacetate + hydrogen peroxide <-> glycine + dioxygen  (intracellular)
   Genes: MetaCyc_GBYN_4341_MONOMER

109. MNXR61836_i, EC 2.3.1.37
   H(+) + glycine + succinyl-CoA <-> CoA + CO(2) + 5-aminolevulinate  (intracellular)
   Genes: MetaCyc_GBYN_3058_MONOMER

110. MNXR63219_i
   H(+) + a 2(R)-hydroperoxy fatty acid <-> CO(2) + H2O + fatty aldehyde  (intracellular)

111. MNXR64144_i, EC 1.2.1.-
   H2O + fatty aldehyde + NAD(+) <-> 2 H(+) + NADH(2-) + a 2,3,4-saturated fatty acid  (intracellular)
   Genes: MetaCyc_GBYN_2308_MONOMER or MetaCyc_GBYN_2404_MONOMER or MetaCyc_GBYN_5395_MONOMER or MetaCyc_GBYN_5692_MONOMER

112. MNXR61858_i, EC 6.2.1.3
   diphosphate(3-) + AMP + a 2,3,4-saturated fatty acyl CoA <-> CoA + ATP + a 2,3,4-saturated fatty acid  (intracellular)
   Genes: MetaCyc_GBYN_5611_MONOMER or MetaCyc_GBYN_502_MONOMER or MetaCyc_GBYN_605_MONOMER or MetaCyc_GBYN_908_MONOMER or MetaCyc_GBYN_2154_MONOMER or MetaCyc_GBYN_118_MONOMER

113. MNXR64197_i, EC 3.1.2.2
   H2O + a 2,3,4-saturated fatty acyl CoA <-> H(+) + CoA + a 2,3,4-saturated fatty acid  (intracellular)

114. L-Histidinol:NAD+ oxidoreductase (MNXR2968_i), EC 1.1.1.23
   3 H(+) + 2 NADH(2-) + L-histidine zwitterion <-> L-histidinol(1+) + H2O + 2 NAD(+)  (intracellular)
   Genes: NGR_c02240 or MetaCyc_GBYN_4136_MONOMER or MetaCyc_GBYN_223_MONOMER or MetaCyc_GBYN_5300_MONOMER

115. MNXR23953_i, EC 1.3.1.9
   H(+) + NADH(2-) + a trans tetradec-2-enoyl-[acp] <-> a myristoyl-[acp] + NAD(+)  (intracellular)
   Genes: MetaCyc_GBYN_516_MONOMER or MetaCyc_GBYN_3559_MONOMER or MetaCyc_GBYN_5058_MONOMER

116. MNXR37202_i, EC 2.3.1.-
   (KDO)2-(palmitoleoyl-myristoyl)-lipid A + holo-[acyl-carrier protein] <-> a myristoyl-[acp] + (KDO)2-(palmitoleoyl)-lipid IVA  (intracellular)

117. MNXR37201_i, EC 2.3.1.-
   holo-[acyl-carrier protein] + Kdo2-lipid A(6-) <-> (KDO)2-(lauroyl)-lipid IVA + a myristoyl-[acp]  (intracellular)

118. MNXR63797_i, EC 2.3.1.41
   H(+) + a myristoyl-[acp] + malonyl-CoA <-> CoA + CO(2) + a 3-oxo-palmitoyl-[acp]  (intracellular)
   Genes: MetaCyc_GBYN_208_MONOMER or MetaCyc_GBYN_970_MONOMER or MetaCyc_GBYN_1801_MONOMER or MetaCyc_GBYN_2503_MONOMER or MetaCyc_GBYN_4561_MONOMER

119. MNXR37885_i, EC 2.3.1.41
   CO(2) + a 3-oxo-palmitoyl-[acp] + holo-[acyl-carrier protein] <-> a myristoyl-[acp] + a malonyl-[acp]  (intracellular)
   Genes: MetaCyc_GBYN_970_MONOMER or MetaCyc_GBYN_1801_MONOMER or MetaCyc_GBYN_2503_MONOMER or MetaCyc_GBYN_4561_MONOMER

120. MNXR64084_i, EC 2.3.1.41
   a cis-delta15-C34:1-[acp] + a malonyl-[acp] <-> a cis-delta17-3-oxo-C36:1-[acp] + CO(2) + holo-[acyl-carrier protein]  (intracellular)
   Genes: MetaCyc_GBYN_970_MONOMER or MetaCyc_GBYN_1801_MONOMER or MetaCyc_GBYN_2503_MONOMER or MetaCyc_GBYN_4561_MONOMER

121. MNXR64086_i, EC 1.1.1.100
   H(+) + a cis-delta17-3-oxo-C36:1-[acp] + NADPH <-> a cis-delta17-3-hydroxyC36:1-[acp] + NADP(+)  (intracellular)
   Genes: MetaCyc_GBYN_3426_MONOMER

122. MNXR20967_i, EC 1.3.1.10
   H(+) + a trans-Δ3-cis-Δ7-tetradecenoyl-[acp] + NADPH <-> a cis-Δ7-tetradecenoyl-[acp] + NADP(+)  (intracellular)

123. MNXR37316_i, EC 2.3.1.41
   a 3-oxo-cis-Δ9-hexadecenoyl-[acp] + CO(2) + holo-[acyl-carrier protein] <-> a cis-Δ7-tetradecenoyl-[acp] + a malonyl-[acp]  (intracellular)
   Genes: MetaCyc_GBYN_208_MONOMER

124. MNXR64009_i, EC 2.3.1.41
   a cis-delta17-C36:1-[acp] + a malonyl-[acp] <-> a cis-delta19-3-oxo-C38:1-[acp] + CO(2) + holo-[acyl-carrier protein]  (intracellular)
   Genes: MetaCyc_GBYN_970_MONOMER or MetaCyc_GBYN_1801_MONOMER or MetaCyc_GBYN_2503_MONOMER or MetaCyc_GBYN_4561_MONOMER

125. MNXR64012_i, EC 1.1.1.100
   H(+) + a cis-delta19-3-oxo-C38:1-[acp] + NADPH <-> a cis-delta19-3-hydroxyC38:1-[acp] + NADP(+)  (intracellular)
   Genes: MetaCyc_GBYN_3426_MONOMER